Murein Recycling in Escherichia coli (genome 562.58452)
Subsystem of BiGGr 562_58452, a genome-scale metabolic model of Escherichia coli (genome 562.58452). It holds 5 reactions and 5 genes.
The model file names no subsystems; reactions are grouped by the subsystem or pathway that their identifiers have in BiGG, VMH, KEGG or MetaCyc, so a group may be only a fragment of its pathway.

1. N-acetylglucosamine kinase (ACGAMK), EC 2.7.1.59
   N-acetyl-D-glucosamine + ATP(4-) -> N-acetyl-D-glucosamine 6-phosphate(2-) + ADP(3-) + hydron  (cytosol)
   Genes: OKBOCJPD_02622

2. L-alanyl-gamma-glutamate epimerase (ALAGLUE), EC 5.1.1.20
   L-alanyl-D-glutamate(1-) <-> L-alanyl-L-glutamate(1-)  (cytosol)
   Genes: OKBOCJPD_02400

3. L-alanyl-gamma-L-glutamate peptidase (LALGP), EC 3.4.13.18
   L-alanyl-L-glutamate(1-) + H2O -> L-alanine + L-glutamate(1-)  (cytosol)
   Genes: OKBOCJPD_03465

4. 1,6-anhydrous-N-Acetylmuramate kinase (ANHMK)
   1,6-anhydro-N-acetyl-beta-muramate + ATP(4-) + H2O -> N-acetyl-beta-muramate 6-phosphate + ADP(3-) + hydron  (cytosol)
   Genes: OKBOCJPD_02052

5. D-alanine-D-alanine dipeptidase (ALAALAD), EC 3.4.13.22
   D-alanyl-D-alanine zwitterion + H2O -> 2 D-alanine  (cytosol)
   Genes: OKBOCJPD_02229

Genes: OKBOCJPD_02622, OKBOCJPD_02400, OKBOCJPD_03465, OKBOCJPD_02052, OKBOCJPD_02229